One subsystem of AGORA2 Escherichia coli MS 107 1, a genome-scale metabolic model of Escherichia coli MS 107 1, version 2.01: 16 reactions and 32 genes.

- ADP + beta-L-Aldose 1-phosphate <=> ADP-aldose + phosphate in the cytosol. ADP:alpha-D-aldose-1-phosphate adenylyltransferase, encoded by WP_001090361.1.
- Amide + H2O <=> R total + Ammonium in the cytosol. Amide hydrolase, encoded by WP_001295506.1 or HMPREF9345_RS03410.
- 2,3-bisphosphonato-D-glycerate(5-) + ATP + H+ <=> ADP + Cyclic 2,3-bisphospho-D-glycerate + phosphate in the cytosol. cyclic 2,3-diphosphoglycerate synthase, encoded by WP_001219243.1.
- L-arginine + Glyceraldehyde 3-phosphate <=> H+ + L-N2-(2-Carboxyethyl)arginine + phosphate in the cytosol. D-Glyceraldehyde 3-phosphate phosphatase, encoded by HMPREF9345_RS11220 or WP_000357259.1.
- CO2 + H2O <=> H+ + Bicarbonate in the cytosol. Carboxylic Acid Dissociation (EC 4.2.1.1), encoded by HMPREF9345_RS17530 or HMPREF9345_RS13185 or WP_000658652.1 or WP_000651599.1.
- Peptidylproline-(Omega=0) <=> Peptidylproline-(Omega=180) in the cytosol. Peptidylproline Cis-Trans-Isomerase (EC 5.2.1.8), encoded by WP_000861334.1 or WP_000969368.1.
- N-Substituted-Aminoacyl-tRNA + H2O => N-Substituted-Amino-Acid + tRNA in the cytosol. Aminoacyl-tRNA Aminoacylhydrolase (EC 3.1.1.29), encoded by HMPREF9345_RS06270.
- Peptide-2-[3-Carboxy-3-(Methylammonio)Propyl]-L-Histidine + S-Adenosyl-L-homocysteine + H+ <=> Peptide-2-(3-Carboxy-3-Aminopropyl)-L-Histidine + S-Adenosyl-L-methionine in the cytosol. S-Adenosyl-L-Methionine:2- (3-Carboxy-3-Aminopropyl)-L-Histidine Methyltransferase (EC 2.1.1.98), encoded by WP_000068701.1.
- 2-Hydroxymethylnaphthalene + NAD+ <=> 2-Naphthaldehyde + H+ + NADH in the cytosol. alcohol:NAD+ oxidoreductase, encoded by HMPREF9345_RS01755 or WP_000737352.1 or HMPREF9345_RS21910 or WP_001593906.1 or HMPREF9345_RS07115 or HMPREF9345_RS02145 or HMPREF9345_RS13120 or HMPREF9345_RS0124350 or WP_000855625.1.
- 1-Hydroxymethylnaphthalene + NAD+ <=> 1-Naphthaldehyde + H+ + NADH in the cytosol. alcohol:NAD+ oxidoreductase, encoded by HMPREF9345_RS13120 or HMPREF9345_RS0124350 or WP_000855625.1 or HMPREF9345_RS01755 or WP_000737352.1 or HMPREF9345_RS07115 or HMPREF9345_RS21910 or WP_001593906.1 or HMPREF9345_RS02145.
- H2O + Phosphate monoester <=> H+ + alcohol + phosphate in the cytosol. Orthophosphoric-monoester phosphohydrolase (alkaline optimum), encoded by WP_000985541.1 or WP_000114278.1.
- NAD+ + Peptide diphthamide <=> H+ + Nicotinamide + Peptide N-(ADP-D-ribosyl)diphthamide in the cytosol. NAD+:peptide-diphthamide N-(ADP-D-ribosyl)transferase, encoded by WP_000477811.1 or HMPREF9345_RS18215.
- Primary alcohol + NAD+ <=> Aldehyde + H+ + NADH in the cytosol. primary_alcohol:NAD+ oxidoreductase, encoded by WP_000737352.1 or HMPREF9345_RS01755 or HMPREF9345_RS02145 or WP_001593906.1 or HMPREF9345_RS21910 or HMPREF9345_RS07115 or HMPREF9345_RS13120 or WP_000855625.1 or HMPREF9345_RS0124350.
- [Acetyl-CoA carboxylase] phosphate + H2O <=> [Acetyl-CoA carboxylase] + H+ + phosphate in the cytosol. [Acetyl-CoA carboxylase] phosphate phosphohydrolase, encoded by WP_000057871.1 or WP_000482901.1.
- Hydrogen peroxide + methanol => formaldehyde + 2 H2O in the cytosol. Peroxidase (Multiple Substrates) (EC 1.11.1.21, 1.11.1.6, 1.11.1.7), encoded by (HMPREF9345_RS03480 or HMPREF9345_RS07695) or (WP_001199180.1 or HMPREF9345_RS03480).
- Secondary alcohol + NAD+ <=> H+ + Ketone + NADH in the cytosol. Secondary_alcohol:NAD+ oxidoreductase, encoded by WP_001593906.1 or HMPREF9345_RS21910 or HMPREF9345_RS07115 or HMPREF9345_RS02145 or HMPREF9345_RS01755 or WP_000737352.1 or HMPREF9345_RS0124350 or WP_000855625.1 or HMPREF9345_RS13120.

Subsystem: Miscellaneous